Lactobacillus salivarius strain BCRC 12574 (Tjmoutinho/Lactobacillus): Primary bile acid biosynthesis
Organism: Ligilactobacillus salivarius
8 reactions and 4 genes.
The model file names no subsystems; reactions are grouped by the subsystem or pathway that their identifiers have in BiGG, VMH, KEGG or MetaCyc, so a group may be only a fragment of its pathway.

reaction | equation | compartment | EC | gene rule | PMID
chenodeoxycholoyltaurine amidohydrolase | H2O + Taurochenodeoxycholate <-> Taurine + Chenodiol | cytosol | 3.5.1.24, 3.5.1.74 | 1624__SBML_DOTpSBML_DOT__peg_._1126 or 1624__SBML_DOTpSBML_DOT__peg_._1518 | -
Taurocholate amidohydrolase | H2O + Taurocholate <-> Taurine + Cholate | cytosol | 3.5.1.24 | 1624__SBML_DOTpSBML_DOT__peg_._1126 or 1624__SBML_DOTpSBML_DOT__peg_._1518 | -
Glycocholate amidohydrolase | H2O + Glycocholate <-> Glycine + Cholate | cytosol | 3.5.1.24 | 1624__SBML_DOTpSBML_DOT__peg_._1126 or 1624__SBML_DOTpSBML_DOT__peg_._1518 | -
Glycochenodeoxycholate amidohydrolase | H2O + Glycochenodeoxycholate <-> Glycine + Chenodiol | cytosol | 3.5.1.24 | 1624__SBML_DOTpSBML_DOT__peg_._1126 or 1624__SBML_DOTpSBML_DOT__peg_._1518 | -
3alpha,7alpha,12alpha-trihydroxy-5beta-cholanoyl-CoA:propanoyl-CoA C-acyltransferase | Propionyl-CoA + Choloyl-CoA <-> CoA + 3alpha,7alpha,12alpha-Trihydroxy-5beta-24-oxocholestanoyl-CoA | cytosol | 2.3.1.176 | 1624__SBML_DOTpSBML_DOT__peg_._1129 | -
3alpha,7alpha,12alpha,24-tetrahydroxy-5beta-cholestanoyl-CoA:NAD+ oxidoreductase | NAD + 3alpha,7alpha,12alpha,24-Tetrahydroxy-5beta-cholestanoyl-CoA <-> NADH + H+ + 3alpha,7alpha,12alpha-Trihydroxy-5beta-24-oxocholestanoyl-CoA | cytosol | 1.1.1.35 | 1624__SBML_DOTpSBML_DOT__peg_._555 | -
3alpha,7alpha,24-trihydroxy-5beta-cholestanoyl-CoA:NAD+ oxidoreductase | NAD + 3alpha,7alpha,24-Trihydroxy-5beta-cholestanoyl-CoA <-> NADH + H+ + 3alpha,7alpha-Dihydroxy-5beta-24-oxocholestanoyl-CoA | cytosol | 1.1.1.35 | 1624__SBML_DOTpSBML_DOT__peg_._555 | -
Propanoyl-CoA:acetyl-CoA C-acyltransferase | Propionyl-CoA + Chenodeoxycholoyl-CoA <-> CoA + 3alpha,7alpha-Dihydroxy-5beta-24-oxocholestanoyl-CoA | cytosol | 2.3.1.176 | 1624__SBML_DOTpSBML_DOT__peg_._1129 | -

Genes: 1624__SBML_DOTpSBML_DOT__peg_._1126, 1624__SBML_DOTpSBML_DOT__peg_._1518, 1624__SBML_DOTpSBML_DOT__peg_._1129, 1624__SBML_DOTpSBML_DOT__peg_._555